One subsystem of Path2Models BMID000000140864, a genome-scale metabolic model of Methylobacterium populi (strain ATCC BAA-705 / NCIMB 13946 / BJ001): 1 reaction and 4 genes.
The model assigns no subsystems; reactions are grouped by the KEGG pathway of their KEGG reaction, so a group may be only a fragment of its pathway. Arrows are two-way because the pipeline did not curate directions.

- H(+) + malonyl-CoA(5-) + ADP + phosphate <=> acetyl-CoA(4-) + ATP + bicarbonate in the intracellular. Acetyl-CoA:carbon-dioxide ligase (ADP-forming) (EC 6.4.1.2), encoded by accB or accC or accD or MPOP_RS26050.

Genes: accB, accC, accD, MPOP_RS26050

Subsystem: Tetracycline biosynthesis